Path2Models BMID000000141012: Tetracycline biosynthesis
Organism: Aeromonas hydrophila subsp. hydrophila (strain ATCC 7966 / NCIB 9240)
1 reaction and 4 genes.
The model assigns no subsystems; reactions are grouped by the KEGG pathway of their KEGG reaction, so a group may be only a fragment of its pathway. Arrows are two-way because the pipeline did not curate directions.

reaction | equation | compartment | EC | gene rule | PMID
Acetyl-CoA:carbon-dioxide ligase (ADP-forming) | H(+) + malonyl-CoA(5-) + ADP + phosphate <-> acetyl-CoA(4-) + ATP + bicarbonate | intracellular | 6.4.1.2 | accA or accD or accB or accC | -